Lreu_se (Lactobacillus_reuteri_MM41A_GEM): Transport
Organism: Limosilactobacillus reuteri
88 reactions and 63 genes.
The model file names no subsystems; reactions are grouped by the subsystem or pathway that their identifiers have in BiGG, VMH, KEGG or MetaCyc, so a group may be only a fragment of its pathway.

1. nitrite transport in via proton symport reversible (rxn05625_c0)
   H+ [extracellular_0] + Nitrite [extracellular_0] ⇌ H+ [cytosol_0] + Nitrite [cytosol_0]
   Genes: MBLCLPDI_01115

2. Nitrate reductase (Menaquinol-8) (rxn10121_c0)
   2 H+ [cytosol_0] + Nitrate [cytosol_0] + Menaquinol 8 [cytosol_0] ⇌ H2O [cytosol_0] + 2 H+ [extracellular_0] + Nitrite [cytosol_0] + Menaquinone 8 [cytosol_0]
   Genes: MBLCLPDI_01102 and MBLCLPDI_01100 and MBLCLPDI_01101 and MBLCLPDI_01103

3. hydrogenase (ubiquinone-8: 2 protons) (rxn10118_c0), EC 1.18.99.1
   2 H+ [cytosol_0] + H2 [cytosol_0] + Ubiquinone-8 [cytosol_0] → 2 H+ [extracellular_0] + Ubiquinol-8 [cytosol_0]
   Genes: unknown genes and MBLCLPDI_00555 and unknown genes

4. L-methionine R-oxide transport via ABC system (rxn05614_c0)
   H2O [cytosol_0] + ATP [cytosol_0] + L-methionine R-oxide [extracellular_0] → ADP [cytosol_0] + Phosphate [cytosol_0] + H+ [cytosol_0] + L-methionine R-oxide [cytosol_0]
   Genes: unknown gene and MBLCLPDI_00207 and (MBLCLPDI_01333 or MBLCLPDI_01743 or MBLCLPDI_00209)

5. Lead (Pb+2) ABC transporter (rxn10344_c0)
   H2O [cytosol_0] + ATP [cytosol_0] + Pb [cytosol_0] → ADP [cytosol_0] + Phosphate [cytosol_0] + H+ [cytosol_0] + Pb [extracellular_0]
   Genes: MBLCLPDI_01578 or MBLCLPDI_01579 or MBLCLPDI_00195 or MBLCLPDI_00474

6. glycine transport in/out via proton symport (rxn05582_c0), EC 2.A.3.1.-
   Glycine [extracellular_0] + H+ [extracellular_0] ⇌ Glycine [cytosol_0] + H+ [cytosol_0]
   Genes: MBLCLPDI_00106 or MBLCLPDI_01438

7. salicin transport via PEP:Pyr PTS (rxn05647_c0)
   Phosphoenolpyruvate [cytosol_0] + Salicin [extracellular_0] ⇌ Pyruvate [cytosol_0] + Salicin-6P [cytosol_0]
   Genes: unknown genes and (MBLCLPDI_00506 or MBLCLPDI_01475) and unknown gene

8. D-glucosamine transport via PEP:Pyr PTS (rxn05569_c0)
   Phosphoenolpyruvate [cytosol_0] + GLUM [extracellular_0] ⇌ Pyruvate [cytosol_0] + D-Glucosamine phosphate [cytosol_0]
   Genes: unknown gene and (MBLCLPDI_01475 or MBLCLPDI_00506)

9. D-fructose transport via PEP:Pyr PTS (rxn05560_c0)
   Phosphoenolpyruvate [cytosol_0] + D-Fructose [extracellular_0] ⇌ Pyruvate [cytosol_0] + D-fructose-1-phosphate [cytosol_0]
   Genes: unknown genes and (MBLCLPDI_00506 or MBLCLPDI_01475)

10. mannitol transport via PEP:Pyr PTS (rxn05617_c0)
   Phosphoenolpyruvate [cytosol_0] + D-Mannitol [extracellular_0] ⇌ Pyruvate [cytosol_0] + D-mannitol-1-phosphate [cytosol_0]
   Genes: unknown genes and (MBLCLPDI_00506 or MBLCLPDI_01475)

11. maltose transport via PEP:Pyr PTS (rxn05607_c0)
   Phosphoenolpyruvate [cytosol_0] + Maltose [extracellular_0] ⇌ Pyruvate [cytosol_0] + maltose-6-phosphate [cytosol_0]
   Genes: unknown genes and (MBLCLPDI_01475 or MBLCLPDI_00506)

12. sucrose transport via PEP:Pyr PTS (rxn05655_c0)
   Phosphoenolpyruvate [cytosol_0] + Sucrose [extracellular_0] ⇌ Pyruvate [cytosol_0] + 6-Phosphosucrose [cytosol_0]
   Genes: unknown genes and (MBLCLPDI_00506 or MBLCLPDI_01475) and unknown gene

13. Galactitol transport via PEP:Pyr PTS (rxn05567_c0)
   Phosphoenolpyruvate [cytosol_0] + Dulcose [extracellular_0] ⇌ Pyruvate [cytosol_0] + Galactitol 1-phosphate [cytosol_0]
   Genes: (MBLCLPDI_00506 or MBLCLPDI_01475) and unknown gene and MBLCLPDI_01827 and unknown genes

14. N-Acetyl-D-glucosamine transport via PEP:Pyr PTS (rxn05485_c0)
   Phosphoenolpyruvate [cytosol_0] + N-Acetyl-D-glucosamine [extracellular_0] ⇌ Pyruvate [cytosol_0] + N-Acetyl-D-glucosamine 6-phosphate [cytosol_0]
   Genes: unknown genes and (MBLCLPDI_00506 or MBLCLPDI_01475) and unknown gene

15. arbutin transport via PEP:Pyr PTS (rxn05501_c0)
   Phosphoenolpyruvate [cytosol_0] + Ursin [extracellular_0] ⇌ Pyruvate [cytosol_0] + Arbutin-6P [cytosol_0]
   Genes: unknown gene and (MBLCLPDI_00506 or MBLCLPDI_01475) and unknown genes

16. D-sorbitol transport via PEP:Pyr PTS (rxn10184_c0)
   Phosphoenolpyruvate [cytosol_0] + Sorbitol [extracellular_0] ⇌ Pyruvate [cytosol_0] + Sorbitol 6-phosphate [cytosol_0]
   Genes: (MBLCLPDI_01475 or MBLCLPDI_00506) and unknown genes

17. D-mannose transport via PEP:Pyr PTS (rxn05610_c0)
   Phosphoenolpyruvate [cytosol_0] + D-Mannose [extracellular_0] ⇌ Pyruvate [cytosol_0] + D-mannose-6-phosphate [cytosol_0]
   Genes: (MBLCLPDI_01475 or MBLCLPDI_00506) and unknown genes

18. D glucose transport via PEP Pyr PTS (rxn05226_c0)
   D-Glucose [extracellular_0] + Phosphoenolpyruvate [cytosol_0] ⇌ Pyruvate [cytosol_0] + D-glucose-6-phosphate [cytosol_0]
   Genes: unknown genes and (MBLCLPDI_01475 or MBLCLPDI_00506)

19. trehalose transport via PEP:Pyr PTS (rxn02005_c0)
   Phosphoenolpyruvate [cytosol_0] + TRHL [extracellular_0] ⇌ Pyruvate [cytosol_0] + Trehalose 6-phosphate [cytosol_0]
   Genes: unknown gene and (MBLCLPDI_01475 or MBLCLPDI_00506) and unknown genes

20. cellobiose transport via PEP:Pyr PTS (rxn05518_c0)
   Phosphoenolpyruvate [cytosol_0] + CELB [extracellular_0] ⇌ Pyruvate [cytosol_0] + cellobiose 6-phoshate [cytosol_0]
   Genes: MBLCLPDI_00252 and unknown gene

21. Cadmium translocating P type ATPase (rxn05516_c0), EC 3.6.3.3, 3.6.3.46, 3.A.3.-.-
   H2O [cytosol_0] + ATP [cytosol_0] + Cd2+ [cytosol_0] → ADP [cytosol_0] + Phosphate [cytosol_0] + H+ [cytosol_0] + Cd2+ [extracellular_0]
   Genes: MBLCLPDI_00195 or MBLCLPDI_01579 or MBLCLPDI_00474 or MBLCLPDI_01578

22. cadminum transport out via antiport (rxn05517_c0)
   H+ [extracellular_0] + K+ [extracellular_0] + Cd2+ [cytosol_0] ⇌ H+ [cytosol_0] + K+ [cytosol_0] + Cd2+ [extracellular_0]
   Genes: MBLCLPDI_01664

23. H2Ot5 (rxn05319_c0)
   H2O [cytosol_0] → H2O [extracellular_0]
   Genes: unknown gene

24. Na plus glutamate symport (rxn05298_c0)
   L-Glutamate [extracellular_0] + Na+ [extracellular_0] ⇌ L-Glutamate [cytosol_0] + Na+ [cytosol_0]
   Genes: MBLCLPDI_01927

25. L-arabinose transport via proton symport (rxn05500_c0)
   H+ [extracellular_0] + L-Arabinose [extracellular_0] ⇌ H+ [cytosol_0] + L-Arabinose [cytosol_0]
   Genes: MBLCLPDI_00529

26. Branched chain amino acid:H+ symporter (Leucine) (rxn05243_c0)
   H+ [extracellular_0] + L-Leucine [extracellular_0] ⇌ H+ [cytosol_0] + L-Leucine [cytosol_0]
   Genes: MBLCLPDI_01837 or MBLCLPDI_01967

27. D gluconate transport via proton symport reversible (rxn05571_c0)
   H+ [extracellular_0] + GLCN [extracellular_0] ⇌ H+ [cytosol_0] + GLCN [cytosol_0]
   Genes: MBLCLPDI_00947 or MBLCLPDI_00884

28. Ammonia transport via diffusion (rxn05466_c0)
   NH3 [extracellular_0] ⇌ NH3 [cytosol_0]
   Genes: MBLCLPDI_01562

29. arginine/ornithine antiporter (rxn10131_c0)
   L-Arginine [extracellular_0] + Ornithine [cytosol_0] ⇌ L-Arginine [cytosol_0] + Ornithine [extracellular_0]
   Genes: MBLCLPDI_01993 or MBLCLPDI_01704 or MBLCLPDI_00496 or MBLCLPDI_01996 or MBLCLPDI_01533 or MBLCLPDI_00497 or MBLCLPDI_00953

30. iron (II) transport via ABC system (rxn05555_c0)
   H2O [cytosol_0] + ATP [cytosol_0] + Fe2+ [extracellular_0] → ADP [cytosol_0] + Phosphate [cytosol_0] + H+ [cytosol_0] + Fe2+ [cytosol_0]
   Genes: MBLCLPDI_00975

31. phosphate transporting ATPase (rxn05145_c0), EC 3.6.3.27, 3.A.1.7.-, 7.3.2.1
   H2O [cytosol_0] + ATP [cytosol_0] + Phosphate [extracellular_0] ⇌ ADP [cytosol_0] + 2 Phosphate [cytosol_0] + H+ [cytosol_0]
   Genes: MBLCLPDI_01726 and MBLCLPDI_01724 and MBLCLPDI_01723 and MBLCLPDI_01725

32. nonpolar amino acid transporting ATPase (rxn05219_c0), EC 3.6.3.22
   H2O [cytosol_0] + ATP [cytosol_0] + L-Methionine [extracellular_0] → ADP [cytosol_0] + Phosphate [cytosol_0] + L-Methionine [cytosol_0] + H+ [cytosol_0]
   Genes: unknown gene and MBLCLPDI_00207 and (MBLCLPDI_01743 or MBLCLPDI_01333 or MBLCLPDI_00209)

33. cytochrome oxidase bo3 (ubiquinol-8: 2.5 protons) (rxn10113_c0)
   0.5 O2 [cytosol_0] + 2.5 H+ [cytosol_0] + Ubiquinol-8 [cytosol_0] → H2O [cytosol_0] + 2.5 H+ [extracellular_0] + Ubiquinone-8 [cytosol_0]
   Genes: MBLCLPDI_00555 and MBLCLPDI_00556

34. Branched chain amino acid:H+ symporter (Isoleucine) (rxn05244_c0)
   H+ [extracellular_0] + L-Isoleucine [extracellular_0] ⇌ H+ [cytosol_0] + L-Isoleucine [cytosol_0]
   Genes: MBLCLPDI_01837 or MBLCLPDI_01967

35. D serine transport via proton symport (rxn05649_c0), EC 2.A.3.1.-
   H+ [extracellular_0] + D-Serine [extracellular_0] ⇌ H+ [cytosol_0] + D-Serine [cytosol_0]
   Genes: MBLCLPDI_00106 or MBLCLPDI_01438

36. SERt2 (rxn05307_c0), EC 2.A.42.-.-
   L-Serine [extracellular_0] + H+ [extracellular_0] ⇌ L-Serine [cytosol_0] + H+ [cytosol_0]
   Genes: MBLCLPDI_01438 or MBLCLPDI_00106

37. D-xylose transport in via proton symport (rxn05671_c0)
   H+ [extracellular_0] + Xylose [extracellular_0] ⇌ H+ [cytosol_0] + Xylose [cytosol_0]
   Genes: MBLCLPDI_00529

38. D methionine transport via ABC system (rxn05183_c0), EC 7.4.2.j
   H2O [cytosol_0] + ATP [cytosol_0] + D-Methionine [extracellular_0] → ADP [cytosol_0] + Phosphate [cytosol_0] + H+ [cytosol_0] + D-Methionine [cytosol_0]
   Genes: (MBLCLPDI_00209 or MBLCLPDI_01333 or MBLCLPDI_01743) and unknown gene and MBLCLPDI_00207

39. Xanthine ion-coupled transport (rxn05202_c0), EC 2.A.40.-.-
   H+ [extracellular_0] + XAN [extracellular_0] ⇌ H+ [cytosol_0] + XAN [cytosol_0]
   Genes: MBLCLPDI_01988

40. riboflavin transport in via proton symport (rxn05645_c0)
   H+ [extracellular_0] + Riboflavin [extracellular_0] ⇌ H+ [cytosol_0] + Riboflavin [cytosol_0]
   Genes: MBLCLPDI_00846

41. D alanine transport via proton symport (rxn05494_c0), EC 2.A.3.1.-
   H+ [extracellular_0] + D-Alanine [extracellular_0] ⇌ H+ [cytosol_0] + D-Alanine [cytosol_0]
   Genes: (MBLCLPDI_01438 or MBLCLPDI_00106) or (unknown gene and (MBLCLPDI_00106 or MBLCLPDI_01438))

42. D-galactose transport in via proton symport (rxn05566_c0)
   H+ [extracellular_0] + Galactose [extracellular_0] ⇌ H+ [cytosol_0] + Galactose [cytosol_0]
   Genes: MBLCLPDI_00529 or MBLCLPDI_00447

43. cytosine transport in via proton symport (rxn05527_c0)
   H+ [extracellular_0] + Cytosine [extracellular_0] ⇌ H+ [cytosol_0] + Cytosine [cytosol_0]
   Genes: unknown gene and MBLCLPDI_00171

44. Na+/malate symporter (rxn05207_c0)
   L-Malate [extracellular_0] + Na+ [extracellular_0] ⇌ L-Malate [cytosol_0] + Na+ [cytosol_0]
   Genes: MBLCLPDI_01687

45. Maltose permease MAL31 (rxn05605_c0), EC 2.A.56.-.-
   H+ [extracellular_0] + L-Malate [extracellular_0] ⇌ H+ [cytosol_0] + L-Malate [cytosol_0]
   Genes: MBLCLPDI_01687

46. L-lysine reversible transport via proton symport (rxn09674_c0)
   L-Lysine [extracellular_0] + H+ [extracellular_0] ⇌ L-Lysine [cytosol_0] + H+ [cytosol_0]
   Genes: MBLCLPDI_01657

47. ATP phosphohydrolase ferric ion transporting (rxn05195_c0), EC 3.6.3.30, 7.2.2.e
   H2O [cytosol_0] + ATP [cytosol_0] + fe3 [extracellular_0] → ADP [cytosol_0] + Phosphate [cytosol_0] + H+ [cytosol_0] + fe3 [cytosol_0]
   Genes: unknown gene

48. Proton sodium antiport (rxn05209_c0)
   H+ [cytosol_0] + Na+ [extracellular_0] ⇌ H+ [extracellular_0] + Na+ [cytosol_0]
   Genes: MBLCLPDI_00217 or MBLCLPDI_01821 or (MBLCLPDI_00179 and MBLCLPDI_01821)

49. manganese transport in via proton symport (rxn05618_c0), EC 2.A.55.-.-
   Mn2+ [extracellular_0] + H+ [extracellular_0] → Mn2+ [cytosol_0] + H+ [cytosol_0]
   Genes: MBLCLPDI_01713 or MBLCLPDI_02023

50. cobalt transport in/out via permease (no H+) (rxn10474_c0)
   Co2+ [cytosol_0] ⇌ Co2+ [extracellular_0]
   Genes: MBLCLPDI_01986

51. L-methionine S-oxide transport via ABC system (rxn05613_c0)
   H2O [cytosol_0] + ATP [cytosol_0] + L-Methionine S-oxide [extracellular_0] → ADP [cytosol_0] + Phosphate [cytosol_0] + H+ [cytosol_0] + L-Methionine S-oxide [cytosol_0]
   Genes: (MBLCLPDI_01743 or MBLCLPDI_01333 or MBLCLPDI_00209) and unknown gene and MBLCLPDI_00207

52. chlorideion transport out via diffusion (rxn10473_c0)
   Cl- [cytosol_0] ⇌ Cl- [extracellular_0]
   Genes: MBLCLPDI_01141

53. Transport of a ketoglutarate extracellular (rxn05493_c0), EC 2.A.1.6.-
   2-Oxoglutarate [extracellular_0] + H+ [extracellular_0] ⇌ 2-Oxoglutarate [cytosol_0] + H+ [cytosol_0]
   Genes: MBLCLPDI_01687

54. Mercury (Hg+2) ABC transporter (rxn10343_c0)
   H2O [cytosol_0] + ATP [cytosol_0] + Hg2+ [cytosol_0] → ADP [cytosol_0] + Phosphate [cytosol_0] + H+ [cytosol_0] + Hg2+ [extracellular_0]
   Genes: MBLCLPDI_01578 or MBLCLPDI_00195 or MBLCLPDI_01579 or MBLCLPDI_00474

55. nitrate transport in via proton symport (rxn05627_c0)
   H+ [extracellular_0] + Nitrate [extracellular_0] ⇌ H+ [cytosol_0] + Nitrate [cytosol_0]
   Genes: MBLCLPDI_01115

56. Nitrate reductase (Ubiquinol-8) (rxn10120_c0), EC 1.7.99.4
   2 H+ [cytosol_0] + Nitrate [cytosol_0] + Ubiquinol-8 [cytosol_0] → H2O [cytosol_0] + 2 H+ [extracellular_0] + Nitrite [cytosol_0] + Ubiquinone-8 [cytosol_0]
   Genes: MBLCLPDI_01100 and MBLCLPDI_01102 and MBLCLPDI_01103 and MBLCLPDI_01101

57. cytochrome oxidase bd (menaquinol-8: 2 protons) (rxn10806_c0)
   0.5 O2 [cytosol_0] + 2 H+ [cytosol_0] + Menaquinol 8 [cytosol_0] → H2O [cytosol_0] + 2 H+ [extracellular_0] + Menaquinone 8 [cytosol_0]
   Genes: MBLCLPDI_00555 or MBLCLPDI_00556

58. Hypoxanthine ion-coupled transport (rxn05201_c0)
   H+ [extracellular_0] + HYXN [extracellular_0] ⇌ H+ [cytosol_0] + HYXN [cytosol_0]
   Genes: MBLCLPDI_00549

59. Biotin ABC transporter (rxn05223_c0)
   H2O [cytosol_0] + ATP [cytosol_0] + BIOT [extracellular_0] → ADP [cytosol_0] + Phosphate [cytosol_0] + H+ [cytosol_0] + BIOT [cytosol_0]
   Genes: MBLCLPDI_00821

60. O2 transport via diffusion (rxn05468_c0)
   O2 [extracellular_0] ⇌ O2 [cytosol_0]
   Genes: unknown gene

61. L-valine transport in via proton symport (rxn05669_c0)
   H+ [extracellular_0] + L-Valine [extracellular_0] ⇌ H+ [cytosol_0] + L-Valine [cytosol_0]
   Genes: MBLCLPDI_01837 or MBLCLPDI_01967

62. Uracil permease (rxn05197_c0), EC 2.A.40.-.-
   H+ [extracellular_0] + Uracil [extracellular_0] ⇌ H+ [cytosol_0] + Uracil [cytosol_0]
   Genes: MBLCLPDI_00509

63. ATP phosphohydrolase polar amino acid importing (rxn05155_c0), EC 3.6.3.21, 7.4.2.1
   H2O [cytosol_0] + ATP [cytosol_0] + L-Glutamine [extracellular_0] → ADP [cytosol_0] + Phosphate [cytosol_0] + L-Glutamine [cytosol_0] + H+ [cytosol_0]
   Genes: MBLCLPDI_01668 or MBLCLPDI_00105

64. Potassium uptake (rxn05206_c0), EC 1.A.1.-.-
   K+ [extracellular_0] ⇌ K+ [cytosol_0]
   Genes: MBLCLPDI_00596

65. thiamine transport via ABC system (rxn05177_c0), EC 7.6.2.p
   H2O [cytosol_0] + ATP [cytosol_0] + Thiamin [extracellular_0] → ADP [cytosol_0] + Phosphate [cytosol_0] + H+ [cytosol_0] + Thiamin [cytosol_0]
   Genes: unknown gene and MBLCLPDI_01818 and MBLCLPDI_01819

66. CO2 transporter via diffusion (rxn05467_c0)
   CO2 [extracellular_0] ⇌ CO2 [cytosol_0]
   Genes: unknown gene

67. sulfate transport in via proton symport (rxn05651_c0), EC 2.A.53.-.-
   H+ [extracellular_0] + Sulfate [extracellular_0] → H+ [cytosol_0] + Sulfate [cytosol_0]
   Genes: unknown gene

68. PHEt6 (rxn05306_c0), EC 2.A.3.1.-
   L-Phenylalanine [extracellular_0] + H+ [extracellular_0] → L-Phenylalanine [cytosol_0] + H+ [cytosol_0]
   Genes: unknown gene

69. folate transport via proton simport (rxn05255_c0)
   H+ [extracellular_0] + Folate [extracellular_0] → Folate [cytosol_0] + H+ [cytosol_0]
   Genes: unknown gene

70. L-tryptophan transport in via proton symport (rxn05663_c0), EC 2.A.3.1.-
   H+ [extracellular_0] + L-Tryptophan [extracellular_0] → H+ [cytosol_0] + L-Tryptophan [cytosol_0]
   Genes: unknown gene

71. Octadecanoate transport via proton symport (rxn10161_c0)
   ocdca [extracellular_0] + H+ [extracellular_0] → ocdca [cytosol_0] + H+ [cytosol_0]
   Genes: unknown gene

72. Menaquinone transport (rxn12664_c0)
   Menaquinone 7 [extracellular_0] → Menaquinone 7 [cytosol_0]
   Genes: unknown gene

73. Heme transport via ABC system (rxn05148_c0)
   H2O [cytosol_0] + Heme [extracellular_0] + ATP [cytosol_0] → Heme [cytosol_0] + H+ [cytosol_0] + ADP [cytosol_0] + Phosphate [cytosol_0]
   Genes: unknown gene

74. TYRt6 (rxn05301_c0), EC 2.A.3.1.-
   L-Tyrosine [extracellular_0] + H+ [extracellular_0] → H+ [cytosol_0] + L-Tyrosine [cytosol_0]
   Genes: unknown gene

75. spermidine transport via ABC system (rxn05175_c0), EC 3.6.3.31
   ATP [cytosol_0] + H2O [cytosol_0] + Spermidine [extracellular_0] → Spermidine [cytosol_0] + Phosphate [cytosol_0] + ADP [cytosol_0] + H+ [cytosol_0]
   Genes: unknown gene

76. HISt2 (rxn05299_c0)
   L-Histidine [extracellular_0] + H+ [extracellular_0] → H+ [cytosol_0] + L-Histidine [cytosol_0]
   Genes: unknown gene

77. NMN permease (rxn10181_c0)
   Nicotinamide ribonucleotide [extracellular_0] → Nicotinamide ribonucleotide [cytosol_0]
   Genes: unknown gene

78. oxidized glutathione irreversible uniport (rxn09677_c0)
   Oxidized glutathione [extracellular_0] → Oxidized glutathione [cytosol_0]
   Genes: unknown gene

79. ATP phosphohydrolase polar amino acid importing (rxn05237_c0), EC 3.6.3.21
   L-Cysteine [extracellular_0] + H2O [cytosol_0] + ATP [cytosol_0] → L-Cysteine [cytosol_0] + H+ [cytosol_0] + ADP [cytosol_0] + Phosphate [cytosol_0]
   Genes: unknown gene

80. 4-Hydroxybenzoate transport via proton symport (rxn12549_c0)
   H+ [extracellular_0] + 4-Hydroxybenzoate [extracellular_0] → H+ [cytosol_0] + 4-Hydroxybenzoate [cytosol_0]
   Genes: unknown gene

81. calcium transport in/out via proton antiporter (rxn05514_c0), EC 2.A.19.-.-
   H+ [cytosol_0] + Ca2+ [extracellular_0] → Ca2+ [cytosol_0] + H+ [extracellular_0]
   Genes: unknown gene

82. Dephospho-CoA transporter (rxn13781_c0)
   2 H+ [extracellular_0] + Dephospho-CoA [extracellular_0] → 2 H+ [cytosol_0] + Dephospho-CoA [cytosol_0]
   Genes: unknown gene

83. Copper transport via ABC system (rxn10481_c0)
   H2O [cytosol_0] + ATP [cytosol_0] + Cu2+ [extracellular_0] → ADP [cytosol_0] + Phosphate [cytosol_0] + Cu2+ [cytosol_0] + H+ [cytosol_0]
   Genes: MBLCLPDI_00474 or MBLCLPDI_01579 or MBLCLPDI_00195 or MBLCLPDI_01578

84. Copper transporting ATPase (rxn05528_c0), EC 3.6.3.-, 3.6.3.4, 3.A.3.-.-
   H2O [cytosol_0] + ATP [cytosol_0] + Cu2+ [cytosol_0] → ADP [cytosol_0] + Phosphate [cytosol_0] + Cu2+ [extracellular_0] + H+ [cytosol_0]
   Genes: MBLCLPDI_00474 or MBLCLPDI_01579 or MBLCLPDI_00195 or MBLCLPDI_01578

85. zinc transport via ABC system (rxn05150_c0), EC 3.A.1.15.-, 7.2.2.s
   H2O [cytosol_0] + ATP [cytosol_0] + Zn2+ [extracellular_0] → ADP [cytosol_0] + Phosphate [cytosol_0] + Zn2+ [cytosol_0] + H+ [cytosol_0]
   Genes: unknown gene and MBLCLPDI_00235 and unknown gene

86. ZN2t4 (rxn05315_c0)
   Zn2+ [cytosol_0] + H+ [extracellular_0] + K+ [extracellular_0] ⇌ Zn2+ [extracellular_0] + H+ [cytosol_0] + K+ [cytosol_0]
   Genes: MBLCLPDI_01664

87. Mg2 plus importing ATPase (rxn10571_c0), EC 3.6.3.2, 7.2.2.m
   H2O [cytosol_0] + ATP [cytosol_0] + Mg [extracellular_0] → ADP [cytosol_0] + Phosphate [cytosol_0] + H+ [cytosol_0] + Mg [cytosol_0]
   Genes: unknown gene

88. magnesium transport in/out via permease (no H+) (rxn05616_c0), EC 1.A.35.-.-
   Mg [cytosol_0] ⇌ Mg [extracellular_0]
   Genes: MBLCLPDI_01986